Tryptophan metabolism in Acinetobacter baumannii strain 470.771
Subsystem of iCN718 strain model 470.771, a genome-scale metabolic model of Acinetobacter baumannii strain 470.771. It holds 11 reactions and 18 genes.

1. Tryptophanyl-tRNA synthetase (TRPTRS), EC 6.1.1.2
   ATP C10H12N5O13P3 + TRNA(Trp) + L-Tryptophan → AMP C10H12N5O7P + Diphosphate + L-Tryptophanyl-tRNA(Trp)  (cytosol)
   Genes: ABAYE0788

2. Amidase (AMID3), EC 3.5.1.4
   H2O + Indole 3 acetamide C10H10N2O ⇌ Indole 3 acetate C10H8NO2 + Ammonium  (cytosol)
   Genes: ABAYE1700 or ABAYE2422

3. L-Formylkynurenine hydrolase (LFORKYNHYD), EC 3.7.1.3
   L Formylkynurenine C11H12N2O4 + H2O ⇌ L-Alanine + H+ + N-Formylanthranilate  (cytosol)
   Genes: ABAYE1599

4. Kynureninase (KYN), EC 3.7.1.3
   L Kynurenine C10H12N2O3 + H2O ⇌ L-Alanine + Anthranilate + H+  (cytosol)
   Genes: ABAYE1599

5. 3 Hydroxy L kynurenine hydrolase (HKYNH), EC 3.7.1.3
   H2O + 3 Hydroxy L kynurenine C10H12N2O4 ⇌ 3 Hydroxyanthranilate C7H7NO3 + L-Alanine  (cytosol)
   Genes: ABAYE1599

6. CTLSE
   2 3 Hydroxyanthranilate C7H7NO3 + 2 O2 → Cinnavalinante + 2 Hydrogen peroxide  (cytosol)
   Genes: ABAYE2270 or ABAYE2342 or ABAYE3366

7. Indole 3 pyruvate decarboxylase (INDPYRD), EC 4.1.1.43, 4.1.1.74
   H+ + Indolepyruvate C11H8NO3 ⇌ CO2 + Indole 3 acetaldehyde C10H9NO  (cytosol)
   Genes: ABAYE1030

8. Aldehyde dehydrogenase (indole-3-acetaldehyde, NAD) (ALDD20x), EC 1.2.1.3
   H2O + Indole 3 acetaldehyde C10H9NO + NAD+ → 2 H+ + Indole 3 acetate C10H8NO2 + NADH  (cytosol)
   Genes: ABAYE1028 or ABAYE1460 or ABAYE2333 or ABAYE2837

9. Aldehyde dehydrogenase  indole 3 acetaldehyde  NADP (ALDD20y), EC 1.2.1.5
   H2O + Indole 3 acetaldehyde C10H9NO + NADP+ → 2 H+ + Indole 3 acetate C10H8NO2 + NADPH  (cytosol)
   Genes: ABAYE1028 or ABAYE1460 or ABAYE2333 or ABAYE2837

10. ODH2E
   2 Oxoadipate + CoA + NAD+ → CO2 + Glutaryl-CoA mitochondria + NADH  (cytosol)
   Genes: ABAYE0780

11. MTFF
   5-Methyltetrahydrofolate + 3-(2-Aminoethyl)-1H-indol-5-ol ⇌ 5-Formyltetrahydrofolate + H2O + 5-MeOT  (cytosol)
   Genes: ABAYE0624 or ABAYE2481 or ABAYE2566 or ABAYE2771 or ABAYE2871